L-cysteine biosynthesis III (from L-homocysteine) in an organism or community that the file does not name
Subsystem of protein (wtscott31/megasphaera-mjr8396c-gem), a genome-scale metabolic model of an organism or community that the file does not name. It holds 6 reactions and 6 genes.

- H2O + Cystathionine => NH3 + 2-Oxobutyrate + L-Cysteine in the cytosol. L-cystathionine cysteine-lyase (deaminating; 2-oxobutanoate-forming) (EC 4.4.1.1), encoded by WP_003808298.1 or WP_003808765.1 or WP_003808927.1 or WP_021913732.1 or WP_130081990.1.
- H2O + L-Cysteine => H+ + Pyruvate + NH3 + H2S in the cytosol. L-Cysteine hydrogen-sulfide-lyase (deaminating; pyruvate-forming) (EC 4.4.1.13), encoded by WP_003808298.1 or WP_003808765.1 or WP_003808927.1 or WP_021913732.1 or WP_038444829.1 or WP_130081990.1.
- H2O + L-Cystine <=> Pyruvate + NH3 + Thiocysteine in the cytosol. L-Cystine L-Cysteine-lyase (deaminating) (EC 4.4.1.13), encoded by WP_003808298.1 or WP_003808765.1 or WP_003808927.1 or WP_021913732.1 or WP_038444829.1 or WP_130081990.1.
- H2O + Selenomethionine <=> NH3 + 2-Oxobutyrate + Methaneselenol in the cytosol. Selenomethionine methanethiol-lyase (deaminating) (EC 4.4.1.1), encoded by WP_003808298.1 or WP_003808765.1 or WP_003808927.1 or WP_021913732.1 or WP_130081990.1.
- H2O + Selenocystathionine <=> NH3 + 2-Oxobutyrate + Selenocysteine in the cytosol. Selenocystathionine Lysteine-lyase (deaminating) (EC 4.4.1.1), encoded by WP_003808298.1 or WP_003808765.1 or WP_003808927.1 or WP_021913732.1 or WP_130081990.1.
- H2O + 2-Aminobut-2-enoate => NH3 + 2-Oxobutyrate in the cytosol. 2-Aminobut-2-enoate aminohydrolase (spontaneous) (EC 4.4.1.1), encoded by WP_003808298.1 or WP_003808765.1 or WP_003808927.1 or WP_021913732.1 or WP_130081990.1.